Lactobacillus plantarum strain LZ95 (Tjmoutinho/Lactobacillus): Atrazine degradation
Organism: Lactiplantibacillus plantarum
4 reactions and 3 genes.
The model file names no subsystems; reactions are grouped by the subsystem or pathway that their identifiers have in BiGG, VMH, KEGG or MetaCyc, so a group may be only a fragment of its pathway.

1. rxn04779 (rxn04779_c), EC 3.5.4.-
   H2O + H+ + Cyromazine ⇌ NH3 + N-Cyclopropylammeline  (cytosol)
   Genes: 1590_._175_._peg_._1552

2. rxn04780 (rxn04780_c), EC 3.5.4.-
   H2O + H+ + N-Cyclopropylammeline ⇌ NH3 + N-Cyclopropylammelide  (cytosol)
   Genes: 1590_._175_._peg_._1552

3. rxn04781 (rxn04781_c), EC 3.5.4.-
   H2O + H+ + N-Cyclopropylammelide ⇌ Cyanuric acid + Cyclopropylamine  (cytosol)
   Genes: 1590_._175_._peg_._1552

4. biuret amidohydrolase (rxn03849_c), EC 3.5.1.84
   H2O + Biuret ⇌ NH3 + Allophanate  (cytosol)
   Genes: 1590_._175_._peg_._1532 or 1590_._175_._peg_._799